faecalibacterium_taiwanense (brovolia/bacmodel): L-lysine biosynthesis VI
Organism: Faecalibacterium taiwanense
8 reactions and 8 genes.

- ATP + L-Aspartate ⇌ ADP + 4-Phospho-L-aspartate in the cytosol. ATP:L-aspartate 4-phosphotransferase (EC 2.7.2.4), encoded by scaffold7_size177181_29. KEGG R00480; MetaNetX MNXR96085.
- Phosphate + NADP + L-Aspartate4-semialdehyde ⇌ H+ + NADPH + 4-Phospho-L-aspartate in the cytosol. L-Aspartate-4-semialdehyde:NADP+ oxidoreductase (phosphorylating) (EC 1.2.1.11), encoded by scaffold3_size318724_242. KEGG R02291; MetaNetX MNXR96039.
- Pyruvate + L-Aspartate4-semialdehyde → H2O + H+ + (2S,4S)-4-Hydroxy-2,3,4,5-tetrahydrodipicolinate in the cytosol. L-Aspartate-4-semialdehyde hydro-lyase (adding pyruvate and cyclizing) (EC 4.3.3.7), encoded by scaffold3_size318724_241.
- H+ + NADH + (2S,4S)-4-Hydroxy-2,3,4,5-tetrahydrodipicolinate → H2O + NAD + tetrahydrodipicolinate in the cytosol. 2,3,4,5-Tetrahydrodipicolinate:NAD+ oxidoreductase (EC 1.17.1.8), encoded by scaffold3_size318724_240.
- 2-Oxoglutarate + LL-2,6-Diaminopimelate ⇌ H2O + H+ + L-Glutamate + tetrahydrodipicolinate in the cytosol. LL-2,6-diaminoheptanedioate:2-oxoglutarate aminotransferase (EC 2.6.1.83), encoded by scaffold1_size448814_217 or scaffold2_size492260_198 or scaffold2_size492260_205. KEGG R07613; MetaNetX MNXR97144.
- H+ + NADPH + (2S,4S)-4-Hydroxy-2,3,4,5-tetrahydrodipicolinate → H2O + NADP + tetrahydrodipicolinate in the cytosol. 2,3,4,5-Tetrahydrodipicolinate:NADP+ oxidoreductase (EC 1.17.1.8), encoded by scaffold3_size318724_240.
- LL-2,6-Diaminopimelate ⇌ meso-2,6-Diaminopimelate in the cytosol. LL-2,6-Diaminoheptanedioate 2-epimerase (EC 5.1.1.7), encoded by scaffold2_size492260_204. KEGG R02735; MetaNetX MNXR97143.
- H+ + meso-2,6-Diaminopimelate → CO2 + L-Lysine in the cytosol. meso-2,6-diaminoheptanedioate carboxy-lyase (L-lysine-forming) (EC 4.1.1.20), no gene assigned. KEGG R00451; MetaNetX MNXR97141.

Genes: scaffold7_size177181_29, scaffold3_size318724_242, scaffold3_size318724_241, scaffold2_size492260_204, scaffold3_size318724_240, scaffold1_size448814_217, scaffold2_size492260_198, scaffold2_size492260_205